EMBL GEMs Anaerovorax odorimutans DSM 5092: Alanine and Aspartate Metabolism
Organism: Anaerovorax odorimutans DSM 5092
5 reactions and 5 genes.
The model file names no subsystems; reactions are grouped by the subsystem or pathway that their identifiers have in BiGG, VMH, KEGG or MetaCyc, so a group may be only a fragment of its pathway.

1. Alanine racemase (ALAR), EC 5.1.1.1
   L-Alanine <-> D-Alanine  (cytosol)
   Genes: WP_027400330.1

2. L-alanine transaminase (ALATA_L), EC 2.6.1.2
   2-Oxoglutarate + L-Alanine <-> L-Glutamate + Pyruvate  (cytosol)
   Genes: WP_027399613.1

3. Aspartate transaminase (ASPTA), EC 2.6.1.1
   2-Oxoglutarate + L-Aspartate <-> L-Glutamate + Oxaloacetate  (cytosol)
   Genes: WP_027399613.1 or WP_037373131.1

4. Asparagine synthase (glutamine-hydrolysing) (ASNS1), EC 6.3.5.4
   L-Aspartate + ATP + L-Glutamine + H2O -> AMP + L-Asparagine + L-Glutamate + H+ + Diphosphate  (cytosol)
   Genes: WP_027398736.1

5. Asparagine synthetase (ASNS2), EC 6.3.1.1
   L-Aspartate + ATP + Ammonium -> AMP + L-Asparagine + H+ + Diphosphate  (cytosol)
   Genes: WP_027398246.1

Genes: WP_027400330.1, WP_027399613.1, WP_027398736.1, WP_027398246.1, WP_037373131.1